Ascorbate and aldarate metabolism in Streptococcus mutans TCI 234
Subsystem of AGORA2 Streptococcus mutans TCI 234, a genome-scale metabolic model of Streptococcus mutans TCI 234, version 2.01. It holds 3 reactions and 4 genes.

reaction | equation | compartment | EC | gene rule | PMID
L-ascorbate 6-phosphate lactonase | L-ascorbate-6-phosphate + Water => 3-keto-L-gulonate-6-phosphate + proton | cytosol | 3.1.1.- | KAI_RS0101230 | -
galactarate dehydratase | D-Galactarate => 5-Dehydro-4-deoxy-D-glucarate + Water | cytosol | 4.2.1.42 | WP_002273831.1 or KAI_RS0106350 | -
L-Gulono-1,4-lactone lactonohydrolase | L-gulono-1,4-lactone + Water <=> L-gulonate + proton | cytosol | - | WP_002267295.1 | -

Genes: KAI_RS0101230, WP_002273831.1, KAI_RS0106350, WP_002267295.1